ModelinRefCondition_allSinks (SystemsBioinformatics/cbmpy): Pentose phosphate pathway
Organism: an organism or community that the file does not name
12 reactions.
The model file names no subsystems; reactions are grouped by the subsystem or pathway that their identifiers have in BiGG, VMH, KEGG or MetaCyc, so a group may be only a fragment of its pathway.

reaction | equation | compartment | EC | gene rule | PMID
G6PBDH: beta-D-Glucose-6-phosphate_NADP+ 1-oxoreductase | D-Glucose 6-phosphate + NADP+ -> H+ + NADPH + 6-phospho-D-glucono-1,5-lactone | cytosol | 1.1.1.363, 1.1.1.49 | - | -
PGL: 6-phosphogluconolactonase | H2O + 6-phospho-D-glucono-1,5-lactone -> H+ + 6-Phospho-D-gluconate | cytosol | 3.1.1.31 | - | -
GND: phosphogluconate dehydrogenase | NADP+ + 6-Phospho-D-gluconate -> CO2 + NADPH + D-Ribulose 5-phosphate | cytosol | 1.1.1.351, 1.1.1.44 | - | -
RPI: ribose-5-phosphate isomerase | alpha-D-Ribose 5-phosphate <-> D-Ribulose 5-phosphate | cytosol | 5.3.1.6 | - | -
RPE: ribulose 5-phosphate 3-epimerase | D-Ribulose 5-phosphate <-> D-Xylulose 5-phosphate | cytosol | 5.1.3.1 | - | -
TKT1: transketolase | alpha-D-Ribose 5-phosphate + D-Xylulose 5-phosphate <-> Glyceraldehyde 3-phosphate + Sedoheptulose 7-phosphate | cytosol | 2.2.1.1 | - | -
TALA: transaldolase | Glyceraldehyde 3-phosphate + Sedoheptulose 7-phosphate <-> D-Erythrose 4-phosphate + D-Fructose 6-phosphate | cytosol | 2.2.1.2 | - | -
FBA3: Sedoheptulose 1,7-bisphosphate D-glyceraldehyde-3-phosphate-lyase | Sedoheptulose 1,7-bisphosphate <-> D-Erythrose 4-phosphate + Dihydroxyacetone phosphate | cytosol | 4.1.2, 4.1.2.13 | - | -
TKT2: transketolase(2) | D-Erythrose 4-phosphate + D-Xylulose 5-phosphate <-> Glyceraldehyde 3-phosphate + D-Fructose 6-phosphate | cytosol | 2.2.1.1 | - | -
PFK_3: phosphofructokinase (s7p) | ATP + Sedoheptulose 7-phosphate -> ADP + H+ + Sedoheptulose 1,7-bisphosphate | cytosol | 2.7.1, 2.7.1.11 | - | -
SBP: sedoheptulose-bisphosphatase | H2O + Sedoheptulose 1,7-bisphosphate -> Phosphate + Sedoheptulose 7-phosphate | cytosol | 3.1.3.11, 3.1.3.37 | - | -
G6PDH2: glucose 6-phosphate dehydrogenase | D-Glucose 6-phosphate + NADP+ -> H+ + NADPH + 6-phospho-D-glucono-1,5-lactone | cytosol | - | - | -